# Biosynthesis of nucleotide sugars - Bacillus subtilis subsp. subtilis JH642
KEGG pathway bsul01250
Organism: Bacillus subtilis subsp. subtilis JH642 (Prokaryotes > Bacteria > Bacilli > Bacillus)
Projected from a reference pathway through KEGG orthologs, so not all of it need apply to this organism.
Class: Pathway map

UDP-MurNAc biosynthesis, Fru-6P => UDP-MurNAc (module M00995, complete in this genome):
Step 1: D-Fructose 6-phosphate => D-Glucosamine 6-phosphate. L-Glutamine + D-Fructose 6-phosphate <=> L-Glutamate + D-Glucosamine 6-phosphate (R00768, EC 2.6.1.16). Catalysed by glutamine---fructose-6-phosphate transaminase (isomerizing): glmS (BSUA_00227).
Step 2: D-Glucosamine 6-phosphate => alpha-D-Glucosamine 1-phosphate. alpha-D-Glucosamine 1-phosphate <=> D-Glucosamine 6-phosphate (R02060, EC 5.4.2.10). Catalysed by phosphoglucosamine mutase: glmM (BSUA_00226).
Step 3: alpha-D-Glucosamine 1-phosphate => N-Acetyl-alpha-D-glucosamine 1-phosphate. Acetyl-CoA + alpha-D-Glucosamine 1-phosphate <=> CoA + N-Acetyl-alpha-D-glucosamine 1-phosphate (R05332, EC 2.3.1.157). Catalysed by bifunctional UDP-N-acetylglucosamine pyrophosphorylase / glucosamine-1-phosphate N-acetyltransferase: gcaD (BSUA_00061).
Step 4: N-Acetyl-alpha-D-glucosamine 1-phosphate => UDP-N-acetyl-alpha-D-glucosamine. UTP + N-Acetyl-alpha-D-glucosamine 1-phosphate <=> Diphosphate + UDP-N-acetyl-alpha-D-glucosamine (R00416, EC 2.7.7.23). Catalysed by bifunctional UDP-N-acetylglucosamine pyrophosphorylase / glucosamine-1-phosphate N-acetyltransferase: gcaD.
Step 5: UDP-N-acetyl-alpha-D-glucosamine => UDP-N-acetyl-3-(1-carboxyvinyl)-D-glucosamine. Phosphoenolpyruvate + UDP-N-acetyl-alpha-D-glucosamine <=> UDP-N-acetyl-3-(1-carboxyvinyl)-D-glucosamine + Orthophosphate (R00660, EC 2.5.1.7). Catalysed by UDP-N-acetylglucosamine 1-carboxyvinyltransferase: murAA (BSUA_03911), murAB (BSUA_03945).
Step 6: UDP-N-acetyl-3-(1-carboxyvinyl)-D-glucosamine => UDP-N-acetylmuramate. UDP-N-acetylmuramate + NAD+ <=> UDP-N-acetyl-3-(1-carboxyvinyl)-D-glucosamine + NADH + H+ (R03191, EC 1.3.1.98). Catalysed by UDP-N-acetylmuramate dehydrogenase: murB (BSUA_01653). Alternatively: UDP-N-acetylmuramate + NADP+ <=> UDP-N-acetyl-3-(1-carboxyvinyl)-D-glucosamine + NADPH + H+ (R03192, EC 1.3.1.98). Catalysed by UDP-N-acetylmuramate dehydrogenase: murB.

dTDP-L-Rha biosynthesis, Glc-1P => dTDP-L-Rha (module M00793, complete in this genome):
Step 1: D-Glucose 1-phosphate => dTDP-glucose. dTTP + D-Glucose 1-phosphate <=> Diphosphate + dTDP-glucose (R02328, EC 2.7.7.24). Catalysed by glucose-1-phosphate thymidylyltransferase: spsI (BSUA_04020).
Step 2: dTDP-glucose => dTDP-4-oxo-6-deoxy-D-glucose. dTDP-glucose <=> dTDP-4-oxo-6-deoxy-D-glucose + H2O (R06513, EC 4.2.1.46). Catalysed by dTDP-glucose 4,6-dehydratase: spsJ (BSUA_04019).
Step 3: dTDP-4-oxo-6-deoxy-D-glucose <=> dTDP-4-dehydro-beta-L-rhamnose (R06514, EC 5.1.3.13). Catalysed by dTDP-4-dehydrorhamnose 3,5-epimerase: spsL (BSUA_04017).
Step 4: dTDP-4-dehydro-beta-L-rhamnose => dTDP-L-rhamnose. dTDP-L-rhamnose + NADP+ <=> dTDP-4-dehydro-beta-L-rhamnose + NADPH + H+ (R02777, EC 1.1.1.133). Catalysed by dTDP-4-dehydrorhamnose reductase: spsK (BSUA_04018).

UDP-Glc biosynthesis, Glc => UDP-Glc (module M00549, complete in this genome):
Step 1: alpha-D-Glucose => alpha-D-Glucose 6-phosphate. ATP + alpha-D-Glucose <=> ADP + alpha-D-Glucose 6-phosphate (R01786, EC 2.7.1.2). Catalysed by glucokinase: glcK (BSUA_02662).
Step 2: alpha-D-Glucose 6-phosphate => D-Glucose 1-phosphate. D-Glucose 1-phosphate <=> alpha-D-Glucose 6-phosphate (R00959, EC 5.4.2.2). Catalysed by phosphoglucomutase: pgcA (BSUA_01026).
Step 3: D-Glucose 1-phosphate => UDP-glucose. UTP + D-Glucose 1-phosphate <=> Diphosphate + UDP-glucose (R00289, EC 2.7.7.9). Catalysed by UTP--glucose-1-phosphate uridylyltransferase: yngB (BSUA_01956), ytdA (BSUA_03275), gtaB (BSUA_03798), BSUA_03802.

UDP-Gal biosynthesis, Gal => UDP-Gal (module M00554, complete in this genome):
Step 1: alpha-D-Galactose => alpha-D-Galactose 1-phosphate. ATP + alpha-D-Galactose <=> ADP + alpha-D-Galactose 1-phosphate (R01092, EC 2.7.1.6). Catalysed by galactokinase: galK (BSUA_04056).
Step 2: alpha-D-Galactose 1-phosphate => UDP-alpha-D-galactose. UDP-glucose + alpha-D-Galactose 1-phosphate <=> D-Glucose 1-phosphate + UDP-alpha-D-galactose (R00955, EC 2.7.7.12). Catalysed by UDPglucose--hexose-1-phosphate uridylyltransferase: galT (BSUA_04055).

CDP-Abe biosynthesis, Glc-1P => CDP-Abe (module M01030, partly present):
Step 1: D-Glucose 1-phosphate => CDP-glucose. CTP + D-Glucose 1-phosphate <=> Diphosphate + CDP-glucose (R00956, EC 2.7.7.33). Catalysed by glucose-1-phosphate cytidylyltransferase: yfnH (BSUA_00801).
Step 2: CDP-glucose => CDP-4-dehydro-6-deoxy-D-glucose. CDP-glucose <=> CDP-4-dehydro-6-deoxy-D-glucose + H2O (R02426, EC 4.2.1.45). Catalysed by CDP-glucose 4,6-dehydratase: yfnG (BSUA_00802).
Step 3: CDP-4-dehydro-6-deoxy-D-glucose => CDP-4-dehydro-3,6-dideoxy-D-glucose. Reaction R03391 or R03392. No gene is listed for this step.
Step 4: CDP-4-dehydro-3,6-dideoxy-D-glucose => CDP-abequose. Reaction R08711. No gene is listed for this step.

Further reactions:
- D-Fructose 6-phosphate <=> D-Mannose 6-phosphate. D-Mannose 6-phosphate <=> D-Fructose 6-phosphate (R00772, EC 5.3.1.8). Catalysed by mannose-6-phosphate isomerase: gmuF (BSUA_00645), manA (BSUA_01309), yvyI (BSUA_03812).
- UDP-glucose => UDP-glucuronate. UDP-glucose + H2O + 2 NAD+ <=> UDP-glucuronate + 2 NADH + 2 H+ (R00286, EC 1.1.1.22). Catalysed by UDPglucose 6-dehydrogenase: ytcA (BSUA_03276), tuaD (BSUA_03789), ugd (BSUA_03856).
- UDP-N-acetyl-alpha-D-glucosamine <=> UDP-N-acetyl-D-mannosamine (R00420, EC 5.1.3.14). Catalysed by UDP-N-acetylglucosamine 2-epimerase (non-hydrolysing): mnaA (BSUA_03797).
- UDP-glucose <=> UDP-alpha-D-galactose (R00291, EC 5.1.3.2). Catalysed by UDP-glucose 4-epimerase: galE (BSUA_04125).
- D-Glucose 1-phosphate => ADP-glucose. ATP + D-Glucose 1-phosphate <=> Diphosphate + ADP-glucose (R00948, EC 2.7.7.27). Catalysed by glucose-1-phosphate adenylyltransferase: glgD (BSUA_03286), glgC (BSUA_03287).
- alpha-D-Glucose 6-phosphate <=> D-Fructose 6-phosphate (R13199, EC 5.3.1.9). Catalysed by glucose-6-phosphate isomerase: pgi (BSUA_03353).
- D-Fructose => D-Fructose 6-phosphate. ATP + D-Fructose <=> ADP + D-Fructose 6-phosphate (R00760, EC 2.7.1.4). Catalysed by fructokinase: gmuE (BSUA_00644), ydjE (BSUA_00684).

Modules complete in this genome:
- UDP-Glc biosynthesis, Glc => UDP-Glc (M00549)
- UDP-Gal biosynthesis, Gal => UDP-Gal (M00554)
- dTDP-L-Rha biosynthesis, Glc-1P => dTDP-L-Rha (M00793)
- UDP-GlcNAc biosynthesis, prokaryotes, Fru-6P => UDP-GlcNAc (M00909)
- UDP-MurNAc biosynthesis, Fru-6P => UDP-MurNAc (M00995)
